tetrapyrrole biosynthesis I (from glutamate) in an organism or community that the file does not name
Subsystem of C_beijerinckii_791 (DriesClose/Validation-PaRMMoSaHN), a genome-scale metabolic model of an organism or community that the file does not name. It holds 6 reactions and 6 genes.

- 2 5-Aminolevulinate => 2 H2O + H+ + Porphobilinogen in the cytosol. 5-aminolevulinate hydro-lyase (adding 5-aminolevulinate and cyclizing; porphobilinogen-forming) (EC 4.2.1.24), encoded by HFBJIN_07190.
- H2O + 4 Porphobilinogen => 4 NH3 + Hydroxymethylbilane in the cytosol. porphobilinogen:(4-[2-carboxyethyl]-3-[carboxymethyl]pyrrol-2-yl)methyltransferase (hydrolysing) (EC 2.5.1.61, 4.3.1.8), encoded by HFBJIN_07180.
- Hydroxymethylbilane <=> H2O + UroporphyrinogenIII in the cytosol. Hydroxymethylbilane hydro-lyase(cyclizing) (EC 4.2.1.75), encoded by HFBJIN_07185.
- 5-Aminolevulinate <=> L-Glutamate1-semialdehyde in the cytosol. (S)-4-Amino-5-oxopentanoate 4,5-aminomutase (EC 5.4.3.8), encoded by HFBJIN_07195.
- H+ + NADPH + L-Glutamyl-tRNA-Glu => NADP + L-Glutamate1-semialdehyde + tRNA-Glu in the cytosol. L-glutamate-semialdehyde: NADP+ oxidoreductase(L-glutamyl-tRNA(Glu)-forming) (EC 1.2.1.70), encoded by HFBJIN_07170.
- ATP + L-Glutamate + tRNA-Glu => PPi + H+ + AMP + L-Glutamyl-tRNA-Glu in the cytosol. L-Glutamate:tRNA(Glu) ligase (AMP-forming) (EC 6.1.1.17), encoded by HFBJIN_07700.

Genes: HFBJIN_07190, HFBJIN_07180, HFBJIN_07195, HFBJIN_07185, HFBJIN_07170, HFBJIN_07700